# Histidine metabolism - Colwellia sp. Arc7-635
KEGG pathway cov00340
Organism: Colwellia sp. Arc7-635 (Prokaryotes > Bacteria > other Gammaproteobacteria > Colwellia)
The steps and any description are KEGG's general ones. This genome's genes are matched to them by orthology.
Class: Metabolism > Amino acid metabolism

## Histidine biosynthesis, PRPP => histidine (module M00026, complete in this genome)
1) 5-Phospho-alpha-D-ribose 1-diphosphate <=> 1-(5-Phospho-D-ribosyl)-ATP. 1-(5-Phospho-D-ribosyl)-ATP + Diphosphate <=> ATP + 5-Phospho-alpha-D-ribose 1-diphosphate (R01071, EC 2.4.2.17). Catalysed by ATP phosphoribosyltransferase: EKO29_08465.
2) 1-(5-Phospho-D-ribosyl)-ATP => Phosphoribosyl-AMP. 1-(5-Phospho-D-ribosyl)-ATP + H2O <=> Phosphoribosyl-AMP + Diphosphate (R04035, EC 3.6.1.31). Catalysed by phosphoribosyl-AMP cyclohydrolase / phosphoribosyl-ATP pyrophosphohydrolase: EKO29_08430.
3) Phosphoribosyl-AMP => 5-(5-Phospho-D-ribosylaminoformimino)-1-(5-phosphoribosyl)-imidazole-4-carboxamide. Phosphoribosyl-AMP + H2O <=> 5-(5-Phospho-D-ribosylaminoformimino)-1-(5-phosphoribosyl)-imidazole-4-carboxamide (R04037, EC 3.5.4.19). Catalysed by phosphoribosyl-AMP cyclohydrolase / phosphoribosyl-ATP pyrophosphohydrolase: EKO29_08430.
4) 5-(5-Phospho-D-ribosylaminoformimino)-1-(5-phosphoribosyl)-imidazole-4-carboxamide <=> N-(5'-Phospho-D-1'-ribulosylformimino)-5-amino-1-(5''-phospho-D-ribosyl)-4-imidazolecarboxamide (R04640, EC 5.3.1.16). Catalysed by phosphoribosylformimino-5-aminoimidazole carboxamide ribotide isomerase: hisA (EKO29_08440).
5) N-(5'-Phospho-D-1'-ribulosylformimino)-5-amino-1-(5''-phospho-D-ribosyl)-4-imidazolecarboxamide => D-erythro-1-(Imidazol-4-yl)glycerol 3-phosphate. N-(5'-Phospho-D-1'-ribulosylformimino)-5-amino-1-(5''-phospho-D-ribosyl)-4-imidazolecarboxamide + L-Glutamine <=> D-erythro-1-(Imidazol-4-yl)glycerol 3-phosphate + 1-(5'-Phosphoribosyl)-5-amino-4-imidazolecarboxamide + L-Glutamate (R04558, EC 4.3.2.10). Catalysed by imidazole glycerol-phosphate synthase subunit HisF: hisF (EKO29_08435); imidazole glycerol-phosphate synthase subunit HisH: hisH (EKO29_08445).
6) D-erythro-1-(Imidazol-4-yl)glycerol 3-phosphate => 3-(Imidazol-4-yl)-2-oxopropyl phosphate. D-erythro-1-(Imidazol-4-yl)glycerol 3-phosphate <=> 3-(Imidazol-4-yl)-2-oxopropyl phosphate + H2O (R03457, EC 4.2.1.19). Catalysed by imidazoleglycerol-phosphate dehydratase / histidinol-phosphatase: hisB (EKO29_08450).
7) 3-(Imidazol-4-yl)-2-oxopropyl phosphate <=> L-Histidinol phosphate. L-Histidinol phosphate + 2-Oxoglutarate <=> 3-(Imidazol-4-yl)-2-oxopropyl phosphate + L-Glutamate (R03243, EC 2.6.1.9). Catalysed by histidinol-phosphate aminotransferase: EKO29_08455.
8) L-Histidinol phosphate => L-Histidinol. L-Histidinol phosphate + H2O <=> L-Histidinol + Orthophosphate (R03013, EC 3.1.3.15). Catalysed by imidazoleglycerol-phosphate dehydratase / histidinol-phosphatase: hisB.
9) L-Histidinol => L-Histidinal. L-Histidinol + NAD+ <=> L-Histidinal + NADH + H+ (R03012, EC 1.1.1.23). Catalysed by histidinol dehydrogenase: hisD (EKO29_08460).
10) L-Histidinal => L-Histidine. L-Histidinal + H2O + NAD+ <=> L-Histidine + NADH + H+ (R01163, EC 1.1.1.23). Catalysed by histidinol dehydrogenase: hisD.

## Histidine degradation, histidine => N-formiminoglutamate => glutamate (module M00045, partly present)
1) L-Histidine => Urocanate. L-Histidine <=> Urocanate + Ammonia (R01168, EC 4.3.1.3). Catalysed by histidine ammonia-lyase: hutH (EKO29_02420).
2) Urocanate => 4-Imidazolone-5-propanoate. 4-Imidazolone-5-propanoate <=> Urocanate + H2O (R02914, EC 4.2.1.49). Catalysed by urocanate hydratase: EKO29_02415.
3) 4-Imidazolone-5-propanoate => N-Formimino-L-glutamate. 4-Imidazolone-5-propanoate + H2O <=> N-Formimino-L-glutamate (R02288, EC 3.5.2.7). Catalysed by imidazolonepropionase: EKO29_02430.
4) N-Formimino-L-glutamate => N-Formyl-L-glutamate. Reaction R02286. No gene is listed for this step.
5) N-Formyl-L-glutamate => L-Glutamate. N-Formyl-L-glutamate + H2O <=> Formate + L-Glutamate (R00525, EC 3.5.1.68). Catalysed by N-formylglutamate deformylase: hutG (EKO29_19105).

## Further reactions
  Imidazole-4-acetaldehyde => Imidazole-4-acetate. Imidazole-4-acetaldehyde + NAD+ + H2O <=> Imidazole-4-acetate + NADH + H+ (R04065, EC 1.2.1.3). Catalysed by aldehyde dehydrogenase (NAD+): EKO29_12365.

## Modules complete in this genome
  Histidine biosynthesis, PRPP => histidine (M00026)
